Riboflavin metabolism in Ligilactobacillus saerimneri 30a
Subsystem of 1227363.6 (emmamglass/ProbioticsAndWomensHealth), a genome-scale metabolic model of Ligilactobacillus saerimneri 30a. It holds 4 reactions and 8 genes.
The model file names no subsystems; reactions are grouped by the subsystem or pathway that their identifiers have in BiGG, VMH, KEGG or MetaCyc, so a group may be only a fragment of its pathway.
Identifiers like bsj:UP17_13240 are KEGG genes, often of other species, which seem to stand in for this genome's matching genes.

1. 5-amino-6-(5-phosphoribitylamino)uracil phosphatase (rxn31834_c), EC 3.1.3.-, 3.1.3.104
   5-Amino-6--5-phosphoribitylaminouracil + H2O → 4--1-D-Ribitylamino-5-aminouracil + Phosphate  (cytosol)
   Genes: bsj:UP17_13240 or vhl:BME96_13595 or gtm:GT3921_09230 or erm:EYR00_04730 or jeh:EJN90_01510 or ebf:D782_2968

2. ATP:riboflavin 5'-phosphotransferase (rxn32424_c), EC 2.7.1.26
   Riboflavin + ATP ⇌ FMN + ADP  (cytosol)
   Genes: lsi:HN6_00512 or sbr:SY1_23010

3. ATP:FMN adenylyltransferase (rxn33129_c), EC 2.7.7.2
   ATP + FMN → FAD + PPi  (cytosol)
   Genes: lsi:HN6_00512 or sbr:SY1_23010

4. Fmn Hydrolase (rxn38689_c), EC 3.1.3.-, 3.1.3.102, 3.1.3.2
   H2O + FMN → Phosphate + H+ + Riboflavin  (cytosol)
   Genes: erm:EYR00_04730 or jeh:EJN90_01510 or ebf:D782_2968